Staphylococcus aureus subsp. aureus N315 (4less/SysBioProject): Riboflavin Metabolism
Organism: Staphylococcus aureus subsp. aureus N315
7 reactions and 4 genes.

- 5-Amino-6-(5'-phosphoribosylamino)uracil + H+ + NADPH => 5-Amino-6-(5'-phosphoribitylamino)uracil + NADP+ in the cytosol. 5-amino-6-(5-phosphoribosylamino)uracil reductase (EC 1.1.1.193), encoded by SA_RS08950 and SA_RS08940.
- 5-Amino-6-(5'-phosphoribitylamino)uracil + H2O => 4-(1-D-Ribitylamino)-5-aminouracil + Phosphate in the cytosol. Pyrimidine phosphatase (EC 3.1.3.-, 3.1.3.104), encoded by SA_RS08950 and SA_RS08940.
- 4-(1-D-Ribitylamino)-5-aminouracil + 3,4-dihydroxy-2-butanone 4-phosphate => 6,7-Dimethyl-8-(1-D-ribityl)lumazine + 2 H2O + Phosphate in the cytosol. Riboflavin synthase (EC 2.5.1.78, 2.5.1.9), encoded by SA_RS08950.
- 2 6,7-Dimethyl-8-(1-D-ribityl)lumazine => 4-(1-D-Ribitylamino)-5-aminouracil + Riboflavin in the cytosol. Riboflavin synthase (EC 2.5.1.9), encoded by SA_RS08940.
- ATP + Riboflavin => ADP + FMN + H+ in the cytosol. Riboflavin kinase (EC 2.7.1.26), encoded by SA_RS06310.
- ATP + FMN + H+ => FAD + Diphosphate in the cytosol. FMN adenylyltransferase (EC 2.7.7.2), encoded by SA_RS06310.
- GTP + 3 H2O => 2 5 Diamino 6 hydroxy 4 5 phosphoribosylamino pyrimidine + Formate + 2 H+ + Diphosphate in the cytosol. GTP cyclohydrolase II, encoded by SA_RS08945.

Genes: SA_RS08950, SA_RS08940, SA_RS06310, SA_RS08945